One subsystem of Gut microbiome atlas model msp_0530, a genome-scale metabolic model of Dorea longicatena 2 (metagenomic species pangenome msp_0530): 63 reactions.
The model file names no subsystems; reactions are grouped by the subsystem or pathway that their identifiers have in BiGG, VMH, KEGG or MetaCyc, so a group may be only a fragment of its pathway.

1. ATP phosphohydrolase (protein-secreting), EC 3.6.1.3, 3.6.1.5, 3.6.1.8, 3.6.1.15, 3.6.3.1, 3.6.3.2, 3.6.3.3, 3.6.3.4, 3.6.3.5, 3.6.3.6, 3.6.3.7, 3.6.3.8, 3.6.3.9, 3.6.3.10, 3.6.3.11, 3.6.3.12, 3.6.3.14, 3.6.3.15, 3.6.3.16, 3.6.3.17, 3.6.3.18, 3.6.3.19, 3.6.3.20, 3.6.3.21, 3.6.3.22, 3.6.3.23, 3.6.3.24, 3.6.3.25, 3.6.3.26, 3.6.3.27, 3.6.3.28, 3.6.3.29, 3.6.3.30, 3.6.3.31, 3.6.3.32, 3.6.3.33, 3.6.3.34, 3.6.3.35, 3.6.3.36, 3.6.3.37, 3.6.3.38, 3.6.3.39, 3.6.3.40, 3.6.3.41, 3.6.3.42, 3.6.3.43, 3.6.3.44, 3.6.3.46, 3.6.3.47, 3.6.3.48, 3.6.3.49, 3.6.3.50, 3.6.3.51, 3.6.3.52, 3.6.3.53, 3.6.4.1, 3.6.4.2, 3.6.4.3, 3.6.4.4, 3.6.4.5, 3.6.4.6, 3.6.4.7, 3.6.4.8, 3.6.4.9, 3.6.4.10, 3.6.4.11, 3.6.1.-
   H2O + ATP -> ADP + Phosphate + H+  (cytosol)

2. ATP pyrophosphate-lyase (cyclizing), EC 4.6.1.1
   ATP -> PPi + cAMP  (cytosol)

3. ATP:AMP phosphotransferase, EC 2.7.4.3
   ATP + AMP <-> 2 ADP  (cytosol)

4. ATP:carbamate phosphotransferase, EC 2.7.2.2
   ATP + CO2 + NH3 <-> ADP + H+ + Carbamoylphosphate  (cytosol)

5. AMP phosphoribohydrolase, EC 3.2.2.4
   H2O + AMP <-> ribose-5-phosphate + Adenine  (cytosol)

6. AMP:pyrophosphate phosphoribosyltransferase, EC 2.4.2.7, 2.4.2.8
   PRPP + Adenine -> PPi + AMP  (cytosol)

7. Adenine aminohydrolase, EC 3.5.4.2
   H2O + H+ + Adenine -> NH3 + HYXN  (cytosol)

8. IMP:pyrophosphate phosphoribosyltransferase, EC 2.4.2.8
   PRPP + HYXN -> PPi + IMP  (cytosol)

9. Inosine 5'-monophosphate phosphohydrolase, EC 3.1.3.5, 3.1.3.5
   H2O + IMP -> Phosphate + H+ + Inosine  (cytosol)

10. inosine:orthophosphate ribosyltransferase, EC 2.4.2.1, 2.4.2.15
   Phosphate + H+ + Inosine <-> HYXN + Ribose 1-phosphate  (cytosol)

11. Xanthine:NAD+ oxidoreductase, EC 1.17.1.4, 1.1.1.204
   H2O + NAD + HYXN <-> NADH + H+ + XAN  (cytosol)

12. xanthine:NAD+ oxidoreductase, EC 1.17.1.4, 1.1.1.204
   H2O + NAD + XAN -> NADH + H+ + Urate  (cytosol)

13. XMP:pyrophosphate phosphoribosyltransferase, EC 2.4.2.22, 2.4.2.8
   PRPP + XAN -> PPi + XMP  (cytosol)

14. IMP:NAD+ oxidoreductase, EC 1.1.1.205
   H2O + NAD + IMP <-> NADH + H+ + XMP  (cytosol)

15. Xanthosine-5'-phosphate:ammonia ligase (AMP-forming), EC 6.3.4.1, 6.3.5.2
   ATP + NH3 + XMP <-> PPi + AMP + H+ + GMP  (cytosol)

16. ATP:(d)GMP phosphotransferase, EC 2.7.4.8
   ATP + GMP <-> ADP + GDP  (cytosol)

17. Guanosine 5'-monophosphate phosphohydrolase, EC 3.1.3.5, 3.1.3.5
   H2O + GMP -> Phosphate + H+ + Guanosine  (cytosol)

18. guanosine:orthophosphate ribosyltransferase, EC 2.4.2.1, 2.4.2.15
   Phosphate + H+ + Guanosine <-> Guanine + Ribose 1-phosphate  (cytosol)

19. GMP:pyrophosphate phosphoribosyltransferase, EC 2.4.2.7, 2.4.2.8, 2.4.2.22
   PRPP + Guanine -> PPi + GMP  (cytosol)

20. Deoxyguanosine:orthophosphate ribosyltransferase, EC 2.4.2.1, 2.4.2.4
   Phosphate + H+ + Deoxyguanosine <-> Guanine + deoxyribose-1-phosphate  (cytosol)

21. Deoxyadenosine:orthophosphate ribosyltransferase, EC 2.4.2.1, 2.4.2.4
   Phosphate + H+ + Deoxyadenosine <-> Adenine + deoxyribose-1-phosphate  (cytosol)

22. Adenosine:orthophosphate ribosyltransferase, EC 2.4.2.1
   Phosphate + H+ + Adenosine <-> Adenine + Ribose 1-phosphate  (cytosol)

23. Xanthosine:orthophosphate ribosyltransferase, EC 2.4.2.1
   Phosphate + H+ + Xanthosine <-> XAN + Ribose 1-phosphate  (cytosol)

24. Deoxyinosine:orthophosphate ribosyltransferase, EC 2.4.2.1, 2.4.2.4
   Phosphate + H+ + Deoxyinosine <-> HYXN + deoxyribose-1-phosphate  (cytosol)

25. Xanthosine-5'-phosphate:L-glutamine amido-ligase (AMP-forming), EC 6.3.5.2
   H2O + ATP + L-Glutamine + XMP -> PPi + AMP + L-Glutamate + H+ + GMP  (cytosol)

26. Xanthosine 5'-phosphate phosphohydrolase, EC 3.1.3.5, 3.1.3.5
   H2O + XMP -> Phosphate + H+ + Xanthosine  (cytosol)

27. IMP:L-aspartate ligase (GDP-forming), EC 6.3.4.4
   GTP + L-Aspartate + IMP <-> Phosphate + GDP + 2 H+ + Adenylosuccinate  (cytosol)

28. N6-(1,2-Dicarboxyethyl)AMP AMP-lyase, EC 4.3.2.2
   Adenylosuccinate <-> AMP + Fumarate  (cytosol)

29. 1-(5'-Phosphoribosyl)-5-amino-4-(N-succinocarboxamide)-imidazole, EC 4.3.2.2
   SAICAR <-> Fumarate + AICAR  (cytosol)

30. Adenosine 5'-monophosphate phosphohydrolase, EC 3.1.3.5, 3.1.3.5
   H2O + AMP -> Phosphate + H+ + Adenosine  (cytosol)

31. Adenosine aminohydrolase, EC 3.5.4.4
   H2O + H+ + Adenosine -> NH3 + Inosine  (cytosol)

32. Guanosine-3',5'-bis(diphosphate) 3'-pyrophosphohydrolase, EC 3.1.7.2
   H2O + Guanosine 3',5'-bis(diphosphate) -> PPi + GDP  (cytosol)

33. Guanosine 5'-triphosphate pyrophosphohydrolase, EC 3.6.1.8, 3.6.1.19
   H2O + GTP -> PPi + GMP  (cytosol)

34. ATP:GTP 3'-pyrophosphotransferase, EC 2.7.6.5
   ATP + GTP -> AMP + Guanosine 5'-triphosphate,3'-diphosphate  (cytosol)

35. GTP:pyruvate O2-phosphotransferase, EC 2.7.1.40
   GDP + Phosphoenolpyruvate -> Pyruvate + GTP  (cytosol)

36. GTP pyrophosphate-lyase (cyclizing), EC 4.6.1.1, 4.6.1.2
   GTP -> PPi + cGMP  (cytosol)

37. Ureidoglycolate amidohydrolase (decarboxylating), EC 3.5.3.19
   H2O + 2 H+ + Ureidoglycolate <-> CO2 + 2 NH3 + Glyoxalate  (cytosol)

38. ATP:sulfate adenylyltransferase, EC 2.7.7.4
   ATP + Sulfate + H+ -> PPi + APS  (cytosol)

39. Inosine 5'-triphosphate pyrophosphohydrolase, EC 3.6.1.8, 3.6.1.19
   H2O + ITP -> PPi + IMP  (cytosol)

40. (-)-Ureidoglycolate urea-lyase, EC 4.3.2.3
   Ureidoglycolate -> Glyoxalate + Urea  (cytosol)

41. ADPribose ribophosphohydrolase, EC 3.6.1.13
   H2O + ADPribose -> AMP + ribose-5-phosphate  (cytosol)

42. 5-Phosphoribosylamine:pyrophosphate phosphoribosyltransferase, EC 2.4.2.14
   H2O + L-Glutamine + PRPP -> PPi + L-Glutamate + 5-Phosphoribosylamine  (cytosol)

43. 5-Phospho-D-ribosylamine:glycine ligase (ADP-forming), EC 6.3.4.13
   ATP + Glycine + 5-Phosphoribosylamine -> ADP + Phosphate + H+ + GAR  (cytosol)

44. 10-Formyltetrahydrofolate:5'-phosphoribosylglycinamide, EC 2.1.2.2
   10-Formyltetrahydrofolate + GAR -> H+ + Tetrahydrofolate + N-Formyl-GAR  (cytosol)

45. 5'-Phosphoribosylformylglycinamide:L-glutamine amido-ligase, EC 6.3.5.3
   H2O + ATP + L-Glutamine + N-Formyl-GAR -> ADP + Phosphate + L-Glutamate + H+ + 5'-Phosphoribosylformylglycinamidine  (cytosol)

46. 2-(Formamido)-N1-(5-phosphoribosyl)acetamidine cyclo-ligase, EC 6.3.3.1
   ATP + 5'-Phosphoribosylformylglycinamidine <-> ADP + Phosphate + H+ + AIR  (cytosol)

47. allantoate amidinohydrolase (decarboxylating), EC 3.5.3.9
   H2O + 2 H+ + Allantoate -> CO2 + NH3 + Ureidoglycine  (cytosol)

48. Deoxyadenosine aminohydrolase, EC 3.5.4.4
   H2O + H+ + Deoxyadenosine -> NH3 + Deoxyinosine  (cytosol)

49. XTP pyrophosphohydrolase, EC 3.6.1.19
   H2O + XTP -> PPi + XMP  (cytosol)

50. 2'-Deoxyinosine-5'-triphosphate pyrophosphohydrolase, EC 3.6.1.19
   H2O + dITP -> PPi + dIMP  (cytosol)

51. 2',3'-Cyclic AMP 3'-nucleotidohydrolase, EC 3.1.4.16
   H2O + 2',3'-Cyclic AMP -> 3'-AMP  (cytosol)

52. 3'-Adenosine monophosphate phosphohydrolase, EC 3.1.3.6
   H2O + 3'-AMP -> Phosphate + H+ + Adenosine  (cytosol)

53. 1-(5'-Phosphoribosyl)-5-amino-4-imidazolecarboxamide:pyrophosphate, EC 2.4.2.7
   PRPP + 5-Amino-4-imidazolecarboxyamide -> PPi + AICAR  (cytosol)

54. 1-(5-Phosphoribosyl)-5-amino-4-carboxyimidazole:L-aspartate ligase, EC 6.3.2.6
   ATP + L-Aspartate + 5'-Phosphoribosyl-4-carboxy-5-aminoimidazole -> ADP + Phosphate + 2 H+ + SAICAR  (cytosol)

55. 2',3'-Cyclic GMP 3'-nucleotidohydrolase, EC 3.1.4.16
   H2O + 2',3'-Cyclic GMP -> Gp  (cytosol)

56. Guanosine 3'-phosphate phosphohydrolase, EC 3.1.3.6
   H2O + Gp -> Phosphate + H+ + Guanosine  (cytosol)

57. 5-carboxyamino-1-(5-phospho-D-ribosyl)imidazole carboxymutase, EC 5.4.99.18
   5'-Phosphoribosyl-4-carboxy-5-aminoimidazole -> H+ + 5-phosphoribosyl-5-carboxyaminoimidazole  (cytosol)

58. Ribonucleotide reductase: GTP, EC 1.17.4.2
   GTP + trdrd -> H2O + dGTP + trdox  (cytosol)

59. 2'-Deoxyguanosine 5'-triphosphate pyrophosphohydrolase, EC 3.6.1.19
   H2O + dGTP -> PPi + dGMP  (cytosol)

60. 2'-Deoxyguanosine 5'-monophosphate phosphohydrolase, EC 3.1.3.5, 3.1.3.5
   H2O + dGMP -> Phosphate + H+ + Deoxyguanosine  (cytosol)

61. dGTP triphosphohydrolase, EC 3.1.5.1
   H+ + Deoxyguanosine + Triphosphate -> H2O + dGTP  (cytosol)

62. ATP:(d)GMP phosphotransferase, EC 2.7.4.12, 2.7.4.8
   ATP + dGMP <-> ADP + dGDP  (cytosol)

63. dATP:pyruvate O2-phosphotransferase, EC 2.7.1.40
   Phosphoenolpyruvate + dGDP -> Pyruvate + dGTP  (cytosol)

Subsystem: Purine metabolism